Glutathione metabolism in Prevotella nigrescens
Subsystem of 28133.89 (emmamglass/ProbioticsAndWomensHealth), a genome-scale metabolic model of Prevotella nigrescens. It holds 3 reactions and 5 genes.
The model file names no subsystems; reactions are grouped by the subsystem or pathway that their identifiers have in BiGG, VMH, KEGG or MetaCyc, so a group may be only a fragment of its pathway.
Gene identifiers with a prefix, such as pit:PIN17_A0059, appear to be sequence matches in KEGG and can belong to other species.

reaction | equation | compartment | EC | gene rule | PMID
rxn31689_c: Cytosol Aminopeptidase | R-S-Cysteinylglycine + H2O <=> R-S-Alanine + Glycine | cytosol | 3.4.11.1, 3.4.11.2, 3.4.11.23 | pit:PIN17_A0059 or nco:AAW31_09975 or pit:PIN17_0066 | -
rxn32991_c: L-cysteinylglycine dipeptidase | Cys-Gly + H2O <=> L-Cysteine + Glycine | cytosol | 3.4.11.1, 3.4.11.2, 3.4.11.23 | pit:PIN17_A0059 or nco:AAW31_09975 or pit:PIN17_0066 | -
rxn33349_c: GLUTATHIONE PEROXIDASE 6 | H2O2 + 2 GSH => 2 H2O + Oxidized glutathione | cytosol | 1.11.1.9 | pit:PIN17_A1406 or pit:PIN17_A0601 | -

Genes: pit:PIN17_A0059, nco:AAW31_09975, pit:PIN17_0066, pit:PIN17_A1406, pit:PIN17_A0601